Folate biosynthesis in Carnobacterium maltaromaticum
Subsystem of Carnobacterium_maltaromaticum_S39_bc39__testmultiplegenomes.RAST.fbamodel (TheMEMOLab/SalmonMicrobialGenomeAtlas_SMGA), a genome-scale metabolic model of Carnobacterium maltaromaticum. It holds 5 reactions and 6 genes.
The model file names no subsystems; reactions are grouped by the subsystem or pathway that their identifiers have in BiGG, VMH, KEGG or MetaCyc, so a group may be only a fragment of its pathway.

1. 2 5 Diaminopyrimidine nucleoside triphosphate mutase, EC 3.5.4.16
   2,5-Diaminopyrimidine nucleoside triphosphate <=> 2,5-Diamino-6-(5'-triphosphoryl-3',4'-trihydroxy-2'-oxopentyl)- amino-4-oxopyrimidine  (cytosol_0)
   Genes: Carnobacterium_maltaromaticum_S39_bc39__testmultiplegenomes.RAST.CDS.3

2. 2 Amino 4 hydroxy 6 erythro 1 2 3 trihydroxypropyl dihydropteridine triphosphate hydrolase, EC 3.5.4.16
   2,5-Diamino-6-(5'-triphosphoryl-3',4'-trihydroxy-2'-oxopentyl)- amino-4-oxopyrimidine => H2O + 7,8-Dihydroneopterin 3'-triphosphate  (cytosol_0)
   Genes: Carnobacterium_maltaromaticum_S39_bc39__testmultiplegenomes.RAST.CDS.2548

3. 5 6 7 8 tetrahydrobiopterin NAD plus oxidoreductase, EC 1.5.1.34, 1.6.99.7
   NADH + H+ + Dihydrobiopterin <=> NAD + Tetrahydrobiopterin  (cytosol_0)
   Genes: Carnobacterium_maltaromaticum_S39_bc39__testmultiplegenomes.RAST.CDS.4307 or Carnobacterium_maltaromaticum_S39_bc39__testmultiplegenomes.RAST.CDS.4308 or Carnobacterium_maltaromaticum_S39_bc39__testmultiplegenomes.RAST.CDS.4309

4. 5 6 7 8 tetrahydrobiopterin NADP plus oxidoreductase, EC 1.5.1.34
   NADPH + H+ + Dihydrobiopterin <=> NADP + Tetrahydrobiopterin  (cytosol_0)
   Genes: Carnobacterium_maltaromaticum_S39_bc39__testmultiplegenomes.RAST.CDS.4307 or Carnobacterium_maltaromaticum_S39_bc39__testmultiplegenomes.RAST.CDS.4308 or Carnobacterium_maltaromaticum_S39_bc39__testmultiplegenomes.RAST.CDS.4309

5. 7,8-dihydropteroate:L-glutamate ligase (ADP-forming), EC 6.3.2.12, 6.3.2.17
   ATP + L-Glutamate + Dihydropteroate => ADP + Phosphate + H+ + Dihydrofolate  (cytosol_0)
   Genes: Carnobacterium_maltaromaticum_S39_bc39__testmultiplegenomes.RAST.CDS.1888 and Carnobacterium_maltaromaticum_S39_bc39__testmultiplegenomes.RAST.CDS.1888